One subsystem of filtered-Reactions.tbl (DriesClose/Validation-PaRMMoSaHN), a genome-scale metabolic model of an organism or community that the file does not name: 24 reactions and 3 genes.

reaction | equation | compartment | EC | gene rule | PMID
Succinyl-CoA:acetyl-CoA C-acyltransferase | CoA + 3-Oxoadipyl-CoA → Acetyl-CoA + Succinyl-CoA | cytosol | 2.3.1.9, 2.3.1.16 | BCPNCO_14705 or BCPNCO_19510 | -
acetyl-CoA:propanoyl-CoA 2-C-acetyltransferase | Acetyl-CoA + Propionyl-CoA ⇌ CoA + 2-Methylacetoacetyl-CoA | cytosol | 2.3.1.9, 2.3.1.16 | BCPNCO_14705 or BCPNCO_19510 | -
butanoyl-CoA:acetyl-CoA C-butanoyltransferase | Acetyl-CoA + Butyryl-CoA ⇌ CoA + 3-Oxohexanoyl-CoA | cytosol | 2.3.1.9, 2.3.1.16 | BCPNCO_14705 or BCPNCO_19510 | -
Octanoyl-CoA:acetyl-CoA C-acyltransferase | Acetyl-CoA + Octanoyl-CoA ⇌ CoA + 3-Oxodecanoyl-CoA | cytosol | 2.3.1.9, 2.3.1.16 | BCPNCO_14705 or BCPNCO_19510 | -
myristoyl-CoA:acetylCoA C-myristoyltransferase | Acetyl-CoA + Myristoyl-CoA ⇌ CoA + 3-Oxopalmitoyl-CoA | cytosol | 2.3.1.9, 2.3.1.16 | BCPNCO_14705 or BCPNCO_19510 | -
Decanoyl-CoA:acetyl-CoA C-acyltransferase | Acetyl-CoA + Decanoyl-CoA ⇌ CoA + 3-Oxododecanoyl-CoA | cytosol | 2.3.1.9, 2.3.1.16 | BCPNCO_14705 or BCPNCO_19510 | -
Hexanoyl-CoA:acetyl-CoA C-acyltransferase | Acetyl-CoA + Hexanoyl-CoA ⇌ CoA + 3-Oxooctanoyl-CoA | cytosol | 2.3.1.9, 2.3.1.16 | BCPNCO_14705 or BCPNCO_19510 | -
rxn03796 | CoA + Benzoyl acetyl-CoA ⇌ H+ + Acetyl-CoA + Benzoyl-CoA | cytosol | 2.3.1.9, 2.3.1.16 | BCPNCO_14705 or BCPNCO_19510 | -
Acyl-CoA:acetyl-CoA C-acyltransferase | Acetyl-CoA + Acyl-CoA ⇌ CoA + 3-Oxoacyl-CoA | cytosol | 2.3.1.9, 2.3.1.16 | BCPNCO_14705 or BCPNCO_19510 | -
Lauroyl-CoA:acetyl-CoA C-acyltransferase | Acetyl-CoA + Lauroyl-CoA ⇌ CoA + 3-Oxotetradecanoyl-CoA | cytosol | 2.3.1.9, 2.3.1.16 | BCPNCO_14705 or BCPNCO_19510 | -
rxn07681 | Acetyl-CoA + OPC6-CoA ⇌ CoA + 3-Oxo-OPC8-CoA | cytosol | 2.3.1.9, 2.3.1.16 | BCPNCO_14705 or BCPNCO_19510 | -
rxn07685 | Acetyl-CoA + OPC4-CoA ⇌ CoA + 3-Oxo-OPC6-CoA | cytosol | 2.3.1.9, 2.3.1.16 | BCPNCO_14705 or BCPNCO_19510 | -
rxn07689 | Acetyl-CoA + (+)-7-Isojasmonic acid CoA ⇌ CoA + 3-Oxo-OPC4-CoA | cytosol | 2.3.1.9, 2.3.1.16 | BCPNCO_14705 or BCPNCO_19510 | -
rxn07727 | Acetyl-CoA + (4Z,7Z,10Z,13Z,16Z,19Z)-Docosahexaenoyl-CoA ⇌ CoA + (6Z,9Z,12Z,15Z,18Z,21Z)-3-Oxotetracosahexa-6,9,12,15,18,21-enoyl-CoA | cytosol | 2.3.1.9, 2.3.1.16 | BCPNCO_14705 or BCPNCO_19510 | -
rxn07743 | Acetyl-CoA + (4Z,7Z,10Z,13Z,16Z)-Docosapentaenoyl-CoA ⇌ CoA + (6Z,9Z,12Z,15Z,18Z)-3-Oxotetracosapenta-6,9,12,15,18-enoyl-CoA | cytosol | 2.3.1.9, 2.3.1.16 | BCPNCO_14705 or BCPNCO_19510 | -
7-methyl-3-oxo-6-octenoyl-CoA:acetyl-CoA C-acyltransferase | CoA + 7-Methyl-3-oxo-6-octenoyl-CoA ⇌ Acetyl-CoA + 5-Methylhex-4-enoyl-CoA | cytosol | 2.3.1.9, 2.3.1.16 | BCPNCO_14705 or BCPNCO_19510 | -
3-methylcrotonyl-CoA:acetyl-CoA C-acyltransferase | CoA + 5-Methyl-3-oxo-4-hexenoyl-CoA ⇌ H+ + Acetyl-CoA + Dimethylacryloyl-CoA | cytosol | 2.3.1.9, 2.3.1.16 | BCPNCO_14705 or BCPNCO_19510 | -
acetyl-CoA C-acyltransferase, putative / 3-ketoacyl-CoA thiolase, putative | CoA + 3alpha,7alpha-Dihydroxy-5beta-24-oxocholestanoyl-CoA → Propionyl-CoA + Chenodeoxyglycocholoyl-CoA | cytosol | 2.3.1.9, 2.3.1.16 | BCPNCO_14705 or BCPNCO_19510 | -
3-ketoacyl-CoA thiolase | CoA + 3-Oxostearoyl-CoA → H+ + Acetyl-CoA + Palmitoyl-CoA | cytosol | 2.3.1.9, 2.3.1.16 | BCPNCO_14705 or BCPNCO_19510 | -
acyl-CoA oxidase (hexadecanoyl-CoA), peroxisomal | O2 + Palmitoyl-CoA → H2O2 + (2E)-Hexadecenoyl-CoA | cytosol | 1.3.3.6 | BCPNCO_18270 | -
acyl-CoA oxidase (octadecanoyl-CoA), peroxisomal | H+ + O2 + strcoa → H2O2 + (2E)-Octadecenoyl-CoA | cytosol | 1.3.3.6 | BCPNCO_18270 | -
acyl-CoA oxidase | O2 + Myristoyl-CoA → H2O2 + (2E)-Tetradecenoyl-CoA | cytosol | 1.3.3.6 | BCPNCO_18270 | -
acyl-CoA oxidase (dodecanoyl-CoA), peroxisomal | O2 + Lauroyl-CoA → H2O2 + (2E)-Dodecenoyl-CoA | cytosol | 1.3.3.6 | BCPNCO_18270 | -
acyl-CoA oxidase (decanoyl-CoA), peroxisomal | O2 + Decanoyl-CoA → H2O2 + (2E)-Decenoyl-CoA | cytosol | 1.3.3.6 | BCPNCO_18270 | -

Subsystem: 10-trans-heptadecenoyl-CoA degradation (reductase-dependent, yeast)